One subsystem of Enterobacter-Hormaechei (paromita98/RECONSTRUCTION-OF-GENOME-SCALE-METABOLIC-MODEL), a genome-scale metabolic model of Enterobacter hormaechei: 3 reactions and 3 genes.

- 4 H+ + UroporphyrinogenIII => 4 CO2 + CoproporphyrinogenIII in the cytosol. Uroporphyrinogen-III carboxy-lyase (EC 4.1.1.37), encoded by NZ_CP035385_1_268043_269104.
- 2 S-Adenosyl-L-methionine + CoproporphyrinogenIII => 2 CO2 + 2 L-Methionine + ProtoporphyrinogenIX + 2 5'-Deoxyadenosine in the cytosol. coproporphyrinogen-III:S-adenosyl-L-methionine oxidoreductase(decarboxylating) (EC 1.3.98.3), encoded by NZ_CP035385_1_4790064_4789093 or NZ_CP035385_1_4790448_4790020.
- 4 H+ + UroporphyrinogenI => 4 CO2 + CoproporphyrinogenI in the cytosol. Uroporphyrinogen I carboxy-lyase (EC 4.1.1.37), encoded by NZ_CP035385_1_268043_269104.

Subsystem: heme b biosynthesis II (oxygen-independent)